A KEGG organism pathway
Organism: Solitalea canadensis (Prokaryotes > Bacteria > Bacteroidota > Solitalea) (part 2 of 2)
Derived from the reference map by orthology, which does not show that the pathway is active here.

## Further reactions
  Oxaloacetate <=> Phosphoenolpyruvate. ATP + Oxaloacetate <=> ADP + Phosphoenolpyruvate + CO2 (R00341, EC 4.1.1.49). Catalysed by phosphoenolpyruvate carboxykinase (ATP): Solca_3749.
  Pyruvate <=> Phosphoenolpyruvate. ATP + Pyruvate + H2O <=> AMP + Phosphoenolpyruvate + Orthophosphate (R00199, EC 2.7.9.2). Catalysed by pyruvate, water dikinase: Solca_1467.
  Pyruvate <=> Phosphoenolpyruvate. ATP + Pyruvate <=> ADP + Phosphoenolpyruvate (R00200, EC 2.7.1.40). Catalysed by pyruvate kinase: Solca_3406.
  Pyruvate <=> Acetyl-CoA. Pyruvate + CoA + NAD+ <=> Acetyl-CoA + CO2 + NADH + H+ (R00209, EC 1.2.1.104). Catalysed by pyruvate dehydrogenase E1 component subunit alpha: Solca_4218; pyruvate dehydrogenase E1 component subunit beta: Solca_3427; dihydrolipoyl dehydrogenase: Solca_1309, Solca_2674, Solca_3096; pyruvate dehydrogenase E2 component (dihydrolipoyllysine-residue acetyltransferase): Solca_4219.
  Oxaloacetate <=> Phosphoenolpyruvate. GTP + Oxaloacetate <=> GDP + Phosphoenolpyruvate + CO2 (R00431, EC 4.1.1.32). Catalysed by phosphoenolpyruvate carboxykinase (GTP): Solca_2779.
  Oxaloacetate <=> Phosphoenolpyruvate. ITP + Oxaloacetate <=> IDP + Phosphoenolpyruvate + CO2 (R00726, EC 4.1.1.32). Catalysed by phosphoenolpyruvate carboxykinase (GTP): Solca_2779.
  4-Coumarate <=> 4-Hydroxystyrene. 4-Coumarate <=> 4-Hydroxystyrene + CO2 (R02952, EC 4.1.1.102). Catalysed by flavin prenyltransferase: Solca_1714.
  Dopamine <=> 3,4-Dihydroxyphenylacetaldehyde. Dopamine + H2O + Oxygen <=> 3,4-Dihydroxyphenylacetaldehyde + Ammonia + Hydrogen peroxide (R04300, EC 1.4.3.4). Catalysed by monoamine oxidase: Solca_3939.
  L-Tyrosine <=> 3-(4-Hydroxyphenyl)pyruvate. L-Tyrosine + 2-Oxoglutarate <=> 3-(4-Hydroxyphenyl)pyruvate + L-Glutamate (R00734, EC 2.6.1.1, 2.6.1.9). Catalysed by aspartate aminotransferase: Solca_2091, Solca_2633, Solca_3443; histidinol-phosphate aminotransferase: Solca_0926.
  L-Tyrosine <=> Tyramine. L-Tyrosine <=> Tyramine + CO2 (R00736, EC 4.1.1.25). Catalysed by tyrosine decarboxylase / aspartate 1-decarboxylase: Solca_0125.
  Dimethylallyl diphosphate <=> tRNA containing 6-isopentenyladenosine. Dimethylallyl diphosphate + tRNA adenine <=> Diphosphate + tRNA containing 6-isopentenyladenosine (R01122, EC 2.5.1.75). Catalysed by tRNA dimethylallyltransferase: Solca_0505, Solca_1930.
  Dimethylallyl diphosphate <=> 1-Hydroxy-2-methyl-2-butenyl 4-diphosphate. Dimethylallyl diphosphate + 2 Oxidized ferredoxin + H2O <=> 1-Hydroxy-2-methyl-2-butenyl 4-diphosphate + 2 Reduced ferredoxin + 2 H+ (R08210, EC 1.17.7.4). Catalysed by 4-hydroxy-3-methylbut-2-en-1-yl diphosphate reductase: Solca_4474.
  Chorismate <=> 3-[(1-Carboxyvinyl)oxy]benzoate. Chorismate <=> 3-[(1-Carboxyvinyl)oxy]benzoate + H2O (R10666, EC 4.2.1.151). Catalysed by chorismate dehydratase: Solca_1861.
  3-[(1-Carboxyvinyl)oxy]benzoate <=> 6-Amino-6-deoxyfutalosine. S-Adenosyl-L-methionine + 3-[(1-Carboxyvinyl)oxy]benzoate + H2O <=> 6-Amino-6-deoxyfutalosine + L-Methionine + HCO3- (R10667, EC 2.5.1.120). Catalysed by aminodeoxyfutalosine synthase: Solca_1863.
  Dehypoxanthine futalosine <=> Cyclic dehypoxanthine futalosine. Dehypoxanthine futalosine + S-Adenosyl-L-methionine <=> Cyclic dehypoxanthine futalosine + 5'-Deoxyadenosine + L-Methionine (R08588, EC 1.21.98.1). Catalysed by cyclic dehypoxanthinyl futalosine synthase: Solca_2464.
  Cyclic dehypoxanthine futalosine <=> 1,4-Dihydroxy-6-naphthoate. Cyclic dehypoxanthine futalosine <=> 1,4-Dihydroxy-6-naphthoate + Glycerone (R08589, EC 4.1.99.29). Catalysed by 5,8-dihydroxy-2-naphthoate synthase: Solca_4158.
  Menaquinone <=> Menaquinol. Menaquinone + H+ + NADH <=> Menaquinol + NAD+ (R02964, EC 1.6.5.2). Catalysed by NAD(P)H dehydrogenase (quinone): Solca_3580, Solca_3906.
  6-Amino-6-deoxyfutalosine <=> Futalosine. 6-Amino-6-deoxyfutalosine + H2O <=> Futalosine + Ammonia (R10695, EC 3.5.4.40). Catalysed by aminodeoxyfutalosine deaminase: Solca_4336.
  Futalosine <=> Dehypoxanthine futalosine. Futalosine + H2O <=> Dehypoxanthine futalosine + Hypoxanthine (R08587, EC 3.2.2.26). Catalysed by futalosine hydrolase: Solca_4157.
  Phylloquinol <=> Phylloquinone. Phylloquinone + NADH + H+ <=> Phylloquinol + NAD+ (R03816, EC 1.6.5.2). Catalysed by NAD(P)H dehydrogenase (quinone): Solca_3580, Solca_3906.
  L-Valine <=> 3-Methyl-2-oxobutanoic acid. L-Valine + H2O + NAD+ <=> 3-Methyl-2-oxobutanoic acid + Ammonia + NADH + H+ (R01434, EC 1.4.1.9). Catalysed by leucine dehydrogenase: Solca_2343.
  L-Isoleucine <=> (S)-3-Methyl-2-oxopentanoic acid. L-Isoleucine + NAD+ + H2O <=> (S)-3-Methyl-2-oxopentanoic acid + Ammonia + NADH + H+ (R02196, EC 1.4.1.9). Catalysed by leucine dehydrogenase: Solca_2343.
  L-Histidine <=> Histamine. L-Histidine <=> Histamine + CO2 (R01167, EC 4.1.1.22). Catalysed by histidine decarboxylase: Solca_2061, Solca_2352.
  2-Oxoglutarate <=> Succinyl-CoA. 2-Oxoglutarate + CoA + NAD+ <=> Succinyl-CoA + CO2 + NADH + H+ (R08549, EC 1.2.1.105). Catalysed by 2-oxoglutarate dehydrogenase E1 component: Solca_3127; dihydrolipoyl dehydrogenase: Solca_1309, Solca_2674, Solca_3096; 2-oxoglutarate dehydrogenase E2 component (dihydrolipoamide succinyltransferase): Solca_1867, Solca_3126.
  L-Glutamate <=> 2-Oxoglutarate. 2 L-Glutamate + NADP+ <=> L-Glutamine + 2-Oxoglutarate + NADPH + H+ (R00114, EC 1.4.1.13). Catalysed by glutamate synthase (NADPH) small chain: Solca_1373.
  N-Acetyl-L-glutamate <=> N-Acetyl-L-glutamate 5-phosphate. ATP + N-Acetyl-L-glutamate <=> ADP + N-Acetyl-L-glutamate 5-phosphate (R02649, EC 2.7.2.8). Catalysed by acetylglutamate kinase: Solca_3555.
  Uroporphyrinogen I <=> Coproporphyrinogen I. Uroporphyrinogen I <=> Coproporphyrinogen I + 4 CO2 (R04972, EC 4.1.1.37). Catalysed by uroporphyrinogen decarboxylase: Solca_2805.
  Protoporphyrin <=> Magnesium protoporphyrin. ATP + Protoporphyrin + Magnesium cation + H2O <=> ADP + Orthophosphate + Magnesium protoporphyrin + 2 H+ (R03877, EC 6.6.1.1). Catalysed by magnesium chelatase subunit I: Solca_3336.
  Heme <=> Heme O. Heme + H2O + trans,trans-Farnesyl diphosphate <=> Heme O + Diphosphate (R07411, EC 2.5.1.141). Catalysed by heme o synthase: Solca_3360.
  Heme O <=> Heme A. Heme O + H2O + 2 Acceptor <=> Heme A + 2 Reduced acceptor (R07412, EC 1.17.99.9). Catalysed by heme a synthase: Solca_3361.
  3-Phospho-D-glycerate <=> 3-Phospho-D-glyceroyl phosphate. ATP + 3-Phospho-D-glycerate <=> ADP + 3-Phospho-D-glyceroyl phosphate (R01512, EC 2.7.2.3). Catalysed by phosphoglycerate kinase: Solca_2749.
  3-Phospho-D-glycerate <=> 3-Phosphonooxypyruvate. 3-Phospho-D-glycerate + NAD+ <=> 3-Phosphonooxypyruvate + NADH + H+ (R01513, EC 1.1.1.95). Catalysed by D-3-phosphoglycerate dehydrogenase / 2-oxoglutarate reductase: Solca_1812, Solca_3129, Solca_3231, Solca_4043.
  L-Serine <=> Pyruvate. L-Serine <=> Pyruvate + Ammonia (R00220, EC 4.3.1.17, 4.3.1.19). Catalysed by L-serine dehydratase: Solca_3385; threonine dehydratase: Solca_1885.
  O-Phospho-L-serine <=> 3-Phosphonooxypyruvate. O-Phospho-L-serine + 2-Oxoglutarate <=> 3-Phosphonooxypyruvate + L-Glutamate (R04173, EC 2.6.1.52). Catalysed by phosphoserine aminotransferase: Solca_1811.
  L-Serine <=> L-Cysteine. L-Serine + Hydrogen sulfide <=> L-Cysteine + H2O (R00891, EC 4.2.1.22). Catalysed by cystathionine beta-synthase: Solca_1154.
  L-Serine <=> L-Cystathionine. L-Serine + L-Homocysteine <=> L-Cystathionine + H2O (R01290, EC 4.2.1.22). Catalysed by cystathionine beta-synthase: Solca_1154.
  L-Homocysteine <=> L-Methionine. 5-Methyltetrahydrofolate + L-Homocysteine <=> Tetrahydrofolate + L-Methionine (R00946, EC 2.1.1.13). Catalysed by 5-methyltetrahydrofolate--homocysteine methyltransferase: Solca_3209.
  2-(2'-Methylthio)ethylmalic acid <=> 3-(2'-Methylthio)ethylmalic acid (R08620, EC 4.2.1.170). Catalysed by 3-isopropylmalate/(R)-2-methylmalate dehydratase large subunit: Solca_4144.
  2-Oxo-5-methylthiopentanoic acid <=> Homomethionine. 2-Oxo-5-methylthiopentanoic acid + L-Amino acid <=> Homomethionine + 2-Oxo acid (R08622, EC 2.6.1.-). Catalysed by branched-chain amino acid aminotransferase: Solca_1884, Solca_4074.
  2-Phospho-D-glycerate <=> Phosphoenolpyruvate. 2-Phospho-D-glycerate <=> Phosphoenolpyruvate + H2O (R00658, EC 4.2.1.11). Catalysed by enolase 1/2/3: Solca_0295.
  2-Phospho-D-glycerate <=> 3-Phospho-D-glycerate (R01518, EC 5.4.2.12). Catalysed by 2,3-bisphosphoglycerate-independent phosphoglycerate mutase: Solca_2457.
  Ammonia <=> L-Glutamine. L-Glutamine + H2O <=> L-Glutamate + Ammonia (R00256, EC 3.5.1.2, 6.3.5.5). Catalysed by glutaminase: Solca_2023; carbamoyl-phosphate synthase large subunit: Solca_3528; carbamoyl-phosphate synthase small subunit: Solca_0300; phosphoribosylformylglycinamidine synthase subunit PurQ / glutaminase: Solca_4292.
  L-Proline <=> (S)-1-Pyrroline-5-carboxylate. L-Proline + NAD+ <=> (S)-1-Pyrroline-5-carboxylate + NADH + H+ (R01248, EC 1.5.1.2). Catalysed by pyrroline-5-carboxylate reductase: Solca_3556.
  L-Proline <=> (S)-1-Pyrroline-5-carboxylate. L-Proline + NADP+ <=> (S)-1-Pyrroline-5-carboxylate + NADPH + H+ (R01251, EC 1.5.1.2). Catalysed by pyrroline-5-carboxylate reductase: Solca_3556.
  L-Proline <=> (S)-1-Pyrroline-5-carboxylate. L-Proline + Quinone <=> (S)-1-Pyrroline-5-carboxylate + Hydroquinone (R01253, EC 1.5.5.2). Catalysed by proline dehydrogenase: Solca_2597.
  ATP + Glycerol <=> ADP + sn-Glycerol 3-phosphate (R00847, EC 2.7.1.30). Catalysed by glycerol kinase: Solca_0723, Solca_3203.
  Links D-Glyceraldehyde and D-Glycerate. D-Glyceraldehyde + NAD+ + H2O <=> D-Glycerate + NADH + H+ (R01752, EC 1.2.1.3). Catalysed by aldehyde dehydrogenase (NAD+): Solca_0540.
  CDP-diacylglycerol <=> Phosphatidylserine. CDP-diacylglycerol + L-Serine <=> CMP + Phosphatidylserine (R01800, EC 2.7.8.8). Catalysed by CDP-diacylglycerol---serine O-phosphatidyltransferase: Solca_2259.
  Phosphatidylserine <=> Phosphatidylethanolamine. Phosphatidylserine <=> Phosphatidylethanolamine + CO2 (R02055, EC 4.1.1.65). Catalysed by phosphatidylserine decarboxylase: Solca_3902.
  Phosphatidate <=> CDP-diacylglycerol. CTP + Phosphatidate <=> Diphosphate + CDP-diacylglycerol (R01799, EC 2.7.7.41). Catalysed by phosphatidate cytidylyltransferase: Solca_3900.
  Phosphatidate <=> 1-Acyl-sn-glycerol 3-phosphate. Phosphatidate + CoA <=> 1-Acyl-sn-glycerol 3-phosphate + Acyl-CoA (R02241, EC 2.3.1.51). Catalysed by 1-acyl-sn-glycerol-3-phosphate acyltransferase: Solca_2100, Solca_3754.
  Phosphatidylcholine <=> 1,2-Diacyl-sn-glycerol. Phosphatidylcholine + H2O <=> 1,2-Diacyl-sn-glycerol + Choline phosphate (R01312, EC 3.1.4.3). Catalysed by phospholipase C: Solca_3291.
  1,2-Diacyl-sn-glycerol <=> Phosphatidate. ATP + 1,2-Diacyl-sn-glycerol <=> ADP + Phosphatidate (R02240, EC 2.7.1.107). Catalysed by diacylglycerol kinase (ATP): Solca_2075.
  Phosphatidylethanolamine <=> 1,2-Diacyl-sn-glycerol. Phosphatidylethanolamine + H2O <=> 1,2-Diacyl-sn-glycerol + Ethanolamine phosphate (R02052, EC 3.1.4.3). Catalysed by phospholipase C: Solca_3291.
  ADP <=> ATP. ATP + NDP <=> ADP + Nucleoside triphosphate (R00331, EC 2.7.4.6). Catalysed by nucleoside-diphosphate kinase: Solca_4386.
  L-Ornithine <=> L-Glutamate 5-semialdehyde. L-Ornithine + 2-Oxoglutarate <=> L-Glutamate 5-semialdehyde + L-Glutamate (R00667, EC 2.6.1.13). Catalysed by ornithine--oxo-acid transaminase: Solca_4401.
  N-Acetyl-L-glutamate 5-semialdehyde <=> N-Acetyl-L-glutamate 5-phosphate. N-Acetyl-L-glutamate 5-semialdehyde + Orthophosphate + NADP+ <=> N-Acetyl-L-glutamate 5-phosphate + NADPH + H+ (R03443, EC 1.2.1.38). Catalysed by N-acetyl-gamma-glutamyl-phosphate reductase: Solca_3552.
  S-Adenosylmethioninamine + Putrescine <=> Spermidine. S-Adenosylmethioninamine + Putrescine <=> 5'-Methylthioadenosine + Spermidine (R01920, EC 2.5.1.16). Catalysed by spermidine synthase: Solca_2405.
  sn-Glycerol 3-phosphate <=> Glycerone phosphate. sn-Glycerol 3-phosphate + NAD+ <=> Glycerone phosphate + NADH + H+ (R00842, EC 1.1.1.94). Catalysed by glycerol-3-phosphate dehydrogenase (NAD(P)+): Solca_0272.
  sn-Glycerol 3-phosphate <=> Glycerone phosphate. sn-Glycerol 3-phosphate + NADP+ <=> Glycerone phosphate + NADPH + H+ (R00844, EC 1.1.1.94). Catalysed by glycerol-3-phosphate dehydrogenase (NAD(P)+): Solca_0272.
  sn-Glycerol 3-phosphate <=> Glycerone phosphate. sn-Glycerol 3-phosphate + FAD <=> Glycerone phosphate + FADH2 (R00848, EC 1.1.5.3). Catalysed by glycerol-3-phosphate dehydrogenase: Solca_0722, Solca_3202.
  sn-Glycerol 3-phosphate <=> 1-Acyl-sn-glycerol 3-phosphate. Acyl phosphate + sn-Glycerol 3-phosphate <=> 1-Acyl-sn-glycerol 3-phosphate + Orthophosphate (R12241, EC 2.3.1.275). Catalysed by acyl phosphate:glycerol-3-phosphate acyltransferase: Solca_2454.
  D-Ribulose 5-phosphate <=> D-Xylulose 5-phosphate (R01529, EC 5.1.3.1). Catalysed by ribulose-phosphate 3-epimerase: Solca_1810.
  2-Polyprenyl-6-methoxy-1,4-benzoquinone <=> 2-Polyprenyl-3-methyl-6-methoxy-1,4-benzoquinone. 2-Polyprenyl-6-methoxy-1,4-benzoquinone + S-Adenosyl-L-methionine <=> 2-Polyprenyl-3-methyl-6-methoxy-1,4-benzoquinone + S-Adenosyl-L-homocysteine (R08774). Catalysed by demethylmenaquinone methyltransferase / 2-methoxy-6-polyprenyl-1,4-benzoquinol methylase: Solca_0553.
  D-Fructose 6-phosphate <=> D-Fructose 1,6-bisphosphate. ATP + D-Fructose 6-phosphate <=> ADP + D-Fructose 1,6-bisphosphate (R00756, EC 2.7.1.11). Catalysed by 6-phosphofructokinase 1: Solca_0477, Solca_4106; 6-phosphofructokinase 2: Solca_1462.
  D-Fructose 1,6-bisphosphate <=> Glycerone phosphate + D-Glyceraldehyde 3-phosphate (R01068, EC 4.1.2.13). Catalysed by fructose-bisphosphate aldolase, class II: Solca_2325; fructose-bisphosphate aldolase, class I: Solca_2311.
  D-Glyceraldehyde 3-phosphate <=> Glycerone phosphate (R01015, EC 5.3.1.1). Catalysed by triosephosphate isomerase (TIM): Solca_0787.
  D-Glyceraldehyde 3-phosphate <=> 3-Phospho-D-glyceroyl phosphate. D-Glyceraldehyde 3-phosphate + Orthophosphate + NAD+ <=> 3-Phospho-D-glyceroyl phosphate + NADH + H+ (R01061, EC 1.2.1.12). Catalysed by glyceraldehyde 3-phosphate dehydrogenase (phosphorylating): Solca_0476, Solca_1306, Solca_2750.
  D-Glyceraldehyde 3-phosphate + D-Fructose 6-phosphate <=> D-Erythrose 4-phosphate + D-Xylulose 5-phosphate. D-Fructose 6-phosphate + D-Glyceraldehyde 3-phosphate <=> D-Erythrose 4-phosphate + D-Xylulose 5-phosphate (R01067, EC 2.2.1.1). Catalysed by transketolase: Solca_0536, Solca_0537.
  D-Glyceraldehyde 3-phosphate + Sedoheptulose 7-phosphate <=> D-Xylulose 5-phosphate + D-Ribose 5-phosphate. Sedoheptulose 7-phosphate + D-Glyceraldehyde 3-phosphate <=> D-Ribose 5-phosphate + D-Xylulose 5-phosphate (R01641, EC 2.2.1.1). Catalysed by transketolase: Solca_0536, Solca_0537.
  D-Ribose 5-phosphate <=> 5-Phospho-alpha-D-ribose 1-diphosphate. ATP + D-Ribose 5-phosphate <=> AMP + 5-Phospho-alpha-D-ribose 1-diphosphate (R01049, EC 2.7.6.1). Catalysed by ribose-phosphate pyrophosphokinase: Solca_3044.
  D-Ribose 5-phosphate <=> D-Ribulose 5-phosphate (R01056, EC 5.3.1.6). Catalysed by ribose 5-phosphate isomerase B: Solca_3247.
  D-Glyceraldehyde 3-phosphate + Sedoheptulose 7-phosphate <=> D-Erythrose 4-phosphate + D-Fructose 6-phosphate. Sedoheptulose 7-phosphate + D-Glyceraldehyde 3-phosphate <=> D-Erythrose 4-phosphate + D-Fructose 6-phosphate (R08575, EC 2.2.1.2). Catalysed by transaldolase: Solca_2243.
  D-Fructose 6-phosphate <=> D-Fructose 1,6-bisphosphate. D-Fructose 1,6-bisphosphate + H2O <=> D-Fructose 6-phosphate + Orthophosphate (R00762, EC 3.1.3.11). Catalysed by fructose-1,6-bisphosphatase I: Solca_1338.
  2-Oxoadipate <=> Glutaryl-CoA. 2-Oxoadipate + CoA + NAD+ <=> Glutaryl-CoA + CO2 + NADH + H+ (R01933, EC 1.2.1.-). Catalysed by dihydrolipoyl dehydrogenase: Solca_1309, Solca_2674, Solca_3096; 2-oxoglutarate dehydrogenase E2 component (dihydrolipoamide succinyltransferase): Solca_1867, Solca_3126.
  Glutaryl-CoA <=> Crotonoyl-CoA. Glutaryl-CoA + Electron-transferring flavoprotein <=> Crotonoyl-CoA + Reduced electron-transferring flavoprotein + CO2 (R02488, EC 1.3.8.6). Catalysed by glutaryl-CoA dehydrogenase: Solca_1750.
  Indole <=> L-Tryptophan. L-Serine + Indole <=> L-Tryptophan + H2O (R00674, EC 4.2.1.20). Catalysed by tryptophan synthase alpha chain: Solca_1274; tryptophan synthase beta chain: Solca_1273.
  S-Adenosyl-L-methionine <=> S-Adenosylmethioninamine. S-Adenosyl-L-methionine + H+ <=> S-Adenosylmethioninamine + CO2 (R00178, EC 4.1.1.50). Catalysed by S-adenosylmethionine decarboxylase: Solca_2400.
  L-Arginine <=> L-Citrulline. L-Arginine + H2O <=> L-Citrulline + Ammonia (R00552, EC 3.5.3.6). Catalysed by arginine deiminase: Solca_2065.
  L-Arginine <=> Agmatine. L-Arginine <=> Agmatine + CO2 (R00566, EC 4.1.1.19). Catalysed by arginine decarboxylase: Solca_2067.
  Agmatine <=> N-Carbamoylputrescine. Agmatine + H2O <=> N-Carbamoylputrescine + Ammonia (R01416, EC 3.5.3.12). Catalysed by agmatine deiminase: Solca_0644.
  Prephenate <=> 3-(4-Hydroxyphenyl)pyruvate. Prephenate + NAD+ <=> 3-(4-Hydroxyphenyl)pyruvate + CO2 + NADH + H+ (R01728, EC 1.3.1.12). Catalysed by prephenate dehydrogenase: Solca_2883.
  Isocitrate <=> Oxalosuccinate. Isocitrate + NADP+ <=> Oxalosuccinate + NADPH + H+ (R01899, EC 1.1.1.42). Catalysed by isocitrate dehydrogenase: Solca_0317.
  Oxalosuccinate <=> 2-Oxoglutarate. Oxalosuccinate <=> 2-Oxoglutarate + CO2 (R00268, EC 1.1.1.42). Catalysed by isocitrate dehydrogenase: Solca_0317.
  (S)-Malate <=> Fumarate. (S)-Malate <=> Fumarate + H2O (R01082, EC 4.2.1.2). Catalysed by fumarate hydratase, class II: Solca_4243.
  alpha-D-Glucose 6-phosphate <=> beta-D-Glucose 6-phosphate (R02739, EC 5.3.1.9). Catalysed by glucose-6-phosphate isomerase: Solca_3039; glucose/mannose-6-phosphate isomerase: Solca_4301.
  D-Glucono-1,5-lactone 6-phosphate <=> 6-Phospho-D-gluconate. D-Glucono-1,5-lactone 6-phosphate + H2O <=> 6-Phospho-D-gluconate (R02035, EC 3.1.1.31). Catalysed by 6-phosphogluconolactonase: Solca_2718.
  alpha-D-Glucose 6-phosphate <=> beta-D-Fructose 6-phosphate (R02740, EC 5.3.1.9). Catalysed by glucose-6-phosphate isomerase: Solca_3039; glucose/mannose-6-phosphate isomerase: Solca_4301.
  alpha-D-Glucose 6-phosphate <=> D-Fructose 6-phosphate (R13199, EC 5.3.1.9). Catalysed by glucose-6-phosphate isomerase: Solca_3039; glucose/mannose-6-phosphate isomerase: Solca_4301.
  D-Glucose 6-phosphate <=> D-Glucose. ATP + D-Glucose <=> ADP + D-Glucose 6-phosphate (R00299, EC 2.7.1.2). Catalysed by glucokinase: Solca_3284.
  D-Glucono-1,5-lactone <=> D-Gluconic acid. D-Glucono-1,5-lactone + H2O <=> D-Gluconic acid (R01519, EC 3.1.1.17). Catalysed by gluconolactonase: Solca_0241.
  D-Glucose 6-phosphate <=> D-Fructose 6-phosphate (R00771, EC 5.3.1.9). Catalysed by glucose-6-phosphate isomerase: Solca_3039; glucose/mannose-6-phosphate isomerase: Solca_4301.
  1D-myo-Inositol 3-phosphate <=> myo-Inositol. 1D-myo-Inositol 3-phosphate + H2O <=> myo-Inositol + Orthophosphate (R01187, EC 3.1.3.25). Catalysed by myo-inositol-1(or 4)-monophosphatase: Solca_1717.
  Starch <=> D-Glucose 1-phosphate. Starch + Orthophosphate <=> Amylose + D-Glucose 1-phosphate (R02111, EC 2.4.1.1). Catalysed by glycogen phosphorylase: Solca_0368.
  Starch <=> Maltose + Dextrin. Starch <=> Dextrin + Maltose (R02112, EC 3.2.1.1). Catalysed by alpha-amylase: Solca_2304.
  Maltodextrin <=> Maltose. Maltodextrin + H2O <=> Maltose (R11262, EC 3.2.1.1). Catalysed by alpha-amylase: Solca_2304.
  alpha,alpha-Trehalose <=> D-Glucose. alpha,alpha-Trehalose + H2O <=> 2 D-Glucose (R00010, EC 3.2.1.28). Catalysed by alpha,alpha-trehalase: Solca_1069.
  L-Homoserine <=> O-Succinyl-L-homoserine. Succinyl-CoA + L-Homoserine <=> CoA + O-Succinyl-L-homoserine (R01777, EC 2.3.1.46). Catalysed by homoserine O-acetyltransferase/O-succinyltransferase: Solca_0376.
  O-Succinyl-L-homoserine <=> Succinate + L-Cystathionine. O-Succinyl-L-homoserine + L-Cysteine <=> L-Cystathionine + Succinate (R03260, EC 2.5.1.48). Catalysed by cystathionine gamma-synthase: Solca_1865.
  Succinate <=> Succinyl-CoA. ATP + Succinate + CoA <=> ADP + Orthophosphate + Succinyl-CoA (R00405, EC 6.2.1.5). Catalysed by succinyl-CoA synthetase alpha subunit: Solca_0287; succinyl-CoA synthetase beta subunit: Solca_1283.
  Succinate <=> Fumarate. Quinone + Succinate <=> Hydroquinone + Fumarate (R02164, EC 1.3.5.1). Catalysed by succinate dehydrogenase flavoprotein subunit: Solca_3763; succinate dehydrogenase iron-sulfur subunit: Solca_3762; succinate dehydrogenase cytochrome b subunit: Solca_3764.
  L-Threonine <=> Glycine. L-Threonine <=> Glycine + Acetaldehyde (R00751, EC 4.1.2.48). Catalysed by threonine aldolase: Solca_0706.
  L-Threonine <=> 2-Oxobutanoate. L-Threonine <=> 2-Oxobutanoate + Ammonia (R00996, EC 4.3.1.19). Catalysed by threonine dehydratase: Solca_1885.
  Penicillin <=> 6-Aminopenicillanate. Penicillin + H2O <=> Carboxylate + 6-Aminopenicillanate (R02170, EC 3.5.1.11). Catalysed by penicillin G amidase: Solca_0431.
  Penicillin <=> Penicilloic acid. Penicillin + H2O <=> Penicilloic acid (R06363, EC 3.5.2.6). Catalysed by beta-lactamase class A: Solca_0574.
  Fe-coproporphyrin III <=> Coproporphyrin III. Fe-coproporphyrin III + 2 H+ <=> Coproporphyrin III + Fe2+ (R11329, EC 4.99.1.9). Catalysed by protoporphyrin/coproporphyrin ferrochelatase: Solca_4475.
  Aminofructose 6-phosphate <=> Iminoerythrose 4-phosphate. Aminofructose 6-phosphate + D-Ribose 5-phosphate <=> Iminoerythrose 4-phosphate + Sedoheptulose 7-phosphate (R06590, EC 2.2.1.1). Catalysed by transketolase: Solca_0536, Solca_0537.
  AMP <=> ADP. ATP + AMP <=> 2 ADP (R00127, EC 2.7.4.3). Catalysed by adenylate kinase: Solca_2783.
  IMP <=> 1-(5'-Phosphoribosyl)-5-formamido-4-imidazolecarboxamide. IMP + H2O <=> 1-(5'-Phosphoribosyl)-5-formamido-4-imidazolecarboxamide (R01127, EC 3.5.4.10). Catalysed by phosphoribosylaminoimidazolecarboxamide formyltransferase / IMP cyclohydrolase: Solca_0356.
  IMP <=> Xanthosine 5'-phosphate. IMP + NAD+ + H2O <=> Xanthosine 5'-phosphate + NADH + H+ (R01130, EC 1.1.1.205). Catalysed by IMP dehydrogenase: Solca_2460.
  Xanthosine 5'-phosphate <=> Xanthine. Xanthosine 5'-phosphate + Diphosphate <=> Xanthine + 5-Phospho-alpha-D-ribose 1-diphosphate (R02142, EC 2.4.2.8). Catalysed by hypoxanthine phosphoribosyltransferase: Solca_3391.
  Xanthosine 5'-phosphate <=> Xanthosine. Xanthosine 5'-phosphate + H2O <=> Xanthosine + Orthophosphate (R02719, EC 3.1.3.5). Catalysed by 5'-nucleotidase: Solca_2666; 5'/3'-nucleotidase: Solca_1692, Solca_2871.
  Xanthosine <=> Xanthine. Xanthosine + Orthophosphate <=> Xanthine + alpha-D-Ribose 1-phosphate (R02297, EC 2.4.2.1). Catalysed by purine-nucleoside phosphorylase: Solca_2972.
  L-Asparagine <=> L-Aspartate. L-Asparagine + H2O <=> L-Aspartate + Ammonia (R00485, EC 3.5.1.1). Catalysed by L-asparaginase: Solca_3766, Solca_4391; L-asparaginase / beta-aspartyl-peptidase: Solca_3257.
  Sulfate <=> Adenylyl sulfate. ATP + Sulfate <=> Diphosphate + Adenylyl sulfate (R00529, EC 2.7.7.4). Catalysed by sulfate adenylyltransferase subunit 1: Solca_2287; sulfate adenylyltransferase subunit 2: Solca_2288.
  N-Acetylornithine <=> L-Ornithine. N-Acetylornithine + H2O <=> Acetate + L-Ornithine (R00669, EC 3.5.1.16). Catalysed by acetylornithine deacetylase: Solca_3557.
  Ethanol <=> Acetaldehyde. Ethanol + NADP+ <=> Acetaldehyde + NADPH + H+ (R00746, EC 1.1.1.2). Catalysed by alcohol dehydrogenase (NADP+): Solca_3678, Solca_3995.
  5-Phosphoribosylamine <=> 5-Phospho-alpha-D-ribose 1-diphosphate. 5-Phosphoribosylamine + Diphosphate + L-Glutamate <=> L-Glutamine + 5-Phospho-alpha-D-ribose 1-diphosphate + H2O (R01072, EC 2.4.2.14). Catalysed by amidophosphoribosyltransferase: Solca_0646.
  L-Leucine <=> 4-Methyl-2-oxopentanoate. L-Leucine + H2O + NAD+ <=> 4-Methyl-2-oxopentanoate + Ammonia + NADH + H+ (R01088, EC 1.4.1.9). Catalysed by leucine dehydrogenase: Solca_2343.
  L-Leucine <=> 4-Methyl-2-oxopentanoate. L-Leucine + 2-Oxoglutarate <=> 4-Methyl-2-oxopentanoate + L-Glutamate (R01090, EC 2.6.1.42). Catalysed by branched-chain amino acid aminotransferase: Solca_1884, Solca_4074.
  Butanoyl-CoA <=> Crotonoyl-CoA. Butanoyl-CoA + NAD+ <=> Crotonoyl-CoA + NADH + H+ (R01171, EC 1.3.1.44). Catalysed by enoyl-[acyl-carrier protein] reductase / trans-2-enoyl-CoA reductase (NAD+): Solca_0028.
  alpha-D-Glucose <=> beta-D-Glucose (R01602, EC 5.1.3.3). Catalysed by aldose 1-epimerase: Solca_4152.
  beta-D-Glucose <=> beta-D-Glucose 6-phosphate. ATP + beta-D-Glucose <=> ADP + beta-D-Glucose 6-phosphate (R01600, EC 2.7.1.2). Catalysed by glucokinase: Solca_3284.
  alpha-D-Glucose <=> alpha-D-Glucose 6-phosphate. ATP + alpha-D-Glucose <=> ADP + alpha-D-Glucose 6-phosphate (R01786, EC 2.7.1.2). Catalysed by glucokinase: Solca_3284.
  N-Acetylornithine <=> N-Acetyl-L-glutamate 5-semialdehyde. N-Acetylornithine + 2-Oxoglutarate <=> N-Acetyl-L-glutamate 5-semialdehyde + L-Glutamate (R02283, EC 2.6.1.11). Catalysed by acetylornithine/N-succinyldiaminopimelate aminotransferase: Solca_3553.
  Prunasin <=> Mandelonitrile. Prunasin + H2O <=> Mandelonitrile + D-Glucose (R02558, EC 3.2.1.21). Catalysed by beta-glucosidase: Solca_0061, Solca_0062, Solca_0115, Solca_0308, Solca_0312, Solca_0314, Solca_1620, Solca_2759, Solca_3674, Solca_3675.
  Prunasin <=> Amygdalin. Prunasin + D-Glucose <=> Amygdalin + H2O (R02985, EC 3.2.1.21). Catalysed by beta-glucosidase: Solca_0061, Solca_0062, Solca_0115, Solca_0308, Solca_0312, Solca_0314, Solca_1620, Solca_2759, Solca_3674, Solca_3675.
  (S)-3-Hydroxybutanoyl-CoA <=> Crotonoyl-CoA. (S)-3-Hydroxybutanoyl-CoA <=> Crotonoyl-CoA + H2O (R03026, EC 4.2.1.150). Catalysed by short-chain-enoyl-CoA hydratase: Solca_4179.
  5-Phosphoribosylamine <=> 5'-Phosphoribosylglycinamide. ATP + 5-Phosphoribosylamine + Glycine <=> ADP + Orthophosphate + 5'-Phosphoribosylglycinamide (R04144, EC 6.3.4.13). Catalysed by phosphoribosylamine---glycine ligase: Solca_4039.
  5'-Phosphoribosylglycinamide <=> 5'-Phosphoribosyl-N-formylglycinamide. 10-Formyltetrahydrofolate + 5'-Phosphoribosylglycinamide <=> Tetrahydrofolate + 5'-Phosphoribosyl-N-formylglycinamide (R04325, EC 2.1.2.2). Catalysed by phosphoribosylglycinamide formyltransferase 1: Solca_0357.
  5'-Phosphoribosyl-N-formylglycinamide <=> 2-(Formamido)-N1-(5'-phosphoribosyl)acetamidine. ATP + 5'-Phosphoribosyl-N-formylglycinamide + L-Glutamine + H2O <=> ADP + Orthophosphate + 2-(Formamido)-N1-(5'-phosphoribosyl)acetamidine + L-Glutamate (R04463, EC 6.3.5.3). Catalysed by phosphoribosylformylglycinamidine synthase subunit PurS: Solca_2260; phosphoribosylformylglycinamidine synthase subunit PurQ / glutaminase: Solca_4292; phosphoribosylformylglycinamidine synthase subunit PurL: Solca_1334.
  2-(Formamido)-N1-(5'-phosphoribosyl)acetamidine <=> Aminoimidazole ribotide. ATP + 2-(Formamido)-N1-(5'-phosphoribosyl)acetamidine <=> ADP + Orthophosphate + Aminoimidazole ribotide (R04208, EC 6.3.3.1). Catalysed by phosphoribosylformylglycinamidine cyclo-ligase: Solca_1315.
  Aminoimidazole ribotide <=> 5-Carboxyamino-1-(5-phospho-D-ribosyl)imidazole. ATP + Aminoimidazole ribotide + HCO3- <=> ADP + Orthophosphate + 5-Carboxyamino-1-(5-phospho-D-ribosyl)imidazole (R07404, EC 6.3.4.18). Catalysed by 5-(carboxyamino)imidazole ribonucleotide synthase: Solca_1741.
  5-Carboxyamino-1-(5-phospho-D-ribosyl)imidazole <=> 1-(5-Phospho-D-ribosyl)-5-amino-4-imidazolecarboxylate (R07405, EC 5.4.99.18). Catalysed by 5-(carboxyamino)imidazole ribonucleotide mutase: Solca_1742.
  1-(5-Phospho-D-ribosyl)-5-amino-4-imidazolecarboxylate <=> 1-(5'-Phosphoribosyl)-5-amino-4-(N-succinocarboxamide)-imidazole. ATP + 1-(5-Phospho-D-ribosyl)-5-amino-4-imidazolecarboxylate + L-Aspartate <=> ADP + Orthophosphate + 1-(5'-Phosphoribosyl)-5-amino-4-(N-succinocarboxamide)-imidazole (R04591, EC 6.3.2.6). Catalysed by phosphoribosylaminoimidazole-succinocarboxamide synthase: Solca_1870.
  1-(5'-Phosphoribosyl)-5-amino-4-(N-succinocarboxamide)-imidazole <=> 1-(5'-Phosphoribosyl)-5-amino-4-imidazolecarboxamide. 1-(5'-Phosphoribosyl)-5-amino-4-(N-succinocarboxamide)-imidazole <=> Fumarate + 1-(5'-Phosphoribosyl)-5-amino-4-imidazolecarboxamide (R04559, EC 4.3.2.2). Catalysed by adenylosuccinate lyase: Solca_1723.
  1-(5'-Phosphoribosyl)-5-amino-4-imidazolecarboxamide <=> 1-(5'-Phosphoribosyl)-5-formamido-4-imidazolecarboxamide. 10-Formyltetrahydrofolate + 1-(5'-Phosphoribosyl)-5-amino-4-imidazolecarboxamide <=> Tetrahydrofolate + 1-(5'-Phosphoribosyl)-5-formamido-4-imidazolecarboxamide (R04560, EC 2.1.2.3). Catalysed by phosphoribosylaminoimidazolecarboxamide formyltransferase / IMP cyclohydrolase: Solca_0356.
  2-Octaprenyl-6-methoxy-1,4-benzoquinone <=> 2-Octaprenyl-3-methyl-6-methoxy-1,4-benzoquinone. 2-Octaprenyl-6-methoxy-1,4-benzoquinone + S-Adenosyl-L-methionine <=> 2-Octaprenyl-3-methyl-6-methoxy-1,4-benzoquinone + S-Adenosyl-L-homocysteine (R04990). Catalysed by demethylmenaquinone methyltransferase / 2-methoxy-6-polyprenyl-1,4-benzoquinol methylase: Solca_0553.
  dTDP-6-deoxy-beta-L-talose <=> dTDP-L-rhamnose (R10279, EC 5.1.3.25). Catalysed by dTDP-L-rhamnose 4-epimerase: Solca_4326.
  UDP-glucose <=> Amylose. UDP-glucose + Amylose <=> UDP + Amylose (R00292, EC 2.4.1.11). Catalysed by glycogen synthase: Solca_1153.
  Sucrose <=> D-Fructose. Sucrose + H2O <=> D-Fructose + D-Glucose (R00801, EC 3.2.1.20). Catalysed by alpha-glucosidase: Solca_0434, Solca_2594, Solca_2946.
  UDP-glucose <=> alpha,alpha'-Trehalose 6-phosphate. UDP-glucose + alpha-D-Glucose 6-phosphate <=> UDP + alpha,alpha'-Trehalose 6-phosphate (R02737, EC 2.4.1.15). Catalysed by trehalose 6-phosphate synthase/phosphatase: Solca_2056.
  alpha,alpha'-Trehalose 6-phosphate <=> alpha,alpha-Trehalose. alpha,alpha'-Trehalose 6-phosphate + H2O <=> alpha,alpha-Trehalose + Orthophosphate (R02778, EC 3.1.3.12). Catalysed by trehalose 6-phosphate synthase/phosphatase: Solca_2056.
  (S)-3-Methyl-2-oxopentanoic acid + Enzyme N6-(lipoyl)lysine <=> [Dihydrolipoyllysine-residue (2-methylpropanoyl)transferase] S-(2-methylbutanoyl)dihydrolipoyllysine + CO2 (R04225, EC 1.2.4.4). Catalysed by 2-oxoisovalerate dehydrogenase E1 component: Solca_3238.
  Enzyme N6-(dihydrolipoyl)lysine + NAD+ <=> Enzyme N6-(lipoyl)lysine + NADH + H+ (R07618, EC 1.8.1.4). Catalysed by dihydrolipoyl dehydrogenase: Solca_1309, Solca_2674, Solca_3096.

## Other genes on the map
  Solca_3252: fatty acid/phospholipid synthesis protein PlsX [K03621; EC 2.3.1.274]
  Solca_0642: putative amidohydrolase [K12251; EC 3.5.1.53]

The pathway described above: Biosynthesis of secondary metabolites - Solitalea canadensis
KEGG pathway scn01110

## Modules complete in this genome
  Valine/isoleucine biosynthesis, pyruvate => valine / 2-oxobutanoate => isoleucine (M00019)
  Cysteine biosynthesis, serine => cysteine (M00021)
  Tryptophan biosynthesis, chorismate => tryptophan (M00023)
  C10-C20 isoprenoid biosynthesis, bacteria (M00364)
  Histidine biosynthesis, PRPP => histidine (M00026)
  Glyoxylate cycle (M00012)
  Threonine biosynthesis, aspartate => homoserine => threonine (M00018)
  Heme biosynthesis, plants and bacteria, glutamate => heme (M00121)
  C5 isoprenoid biosynthesis, non-mevalonate pathway (M00096)
  Leucine biosynthesis, 2-oxoisovalerate => 2-oxoisocaproate (M00432)
  dTDP-L-Rha biosynthesis, Glc-1P => dTDP-L-Rha (M00793)
